Respiration in Klebsiella pneumoniae subsp pneumoniae LZ
Subsystem of AGORA2 Klebsiella pneumoniae subsp pneumoniae LZ, a genome-scale metabolic model of Klebsiella pneumoniae subsp pneumoniae LZ, version 2.01. It holds 29 reactions and 21 genes.
Reactions are grouped by the subsystem they have in other AGORA2 strains.

reaction | equation | compartment | EC | gene rule | PMID
ATP synthase (four protons for one ATP), periplasmatic | ADP [cytoplasm] + 4 H+ [periplasm] + phosphate [cytoplasm] → ATP [cytoplasm] + H2O [cytoplasm] + 3 H+ [cytoplasm] | several | - | - | -
cytochrome oxidase bd (ubiquinol-8: 2 protons), periplasmatic | 2 H+ [cytoplasm] + 0.5 O2 [cytoplasm] + Ubiquinol-8 [cytoplasm] → H2O [cytoplasm] + 2 H+ [periplasm] + Ubiquinone-8 [cytoplasm] | several | - | - | -
formate dehydrogenase (quinone-8: 2 protons), periplasmatic | Formate [cytoplasm] + 3 H+ [cytoplasm] + Ubiquinone-8 [cytoplasm] → CO2 [cytoplasm] + 2 H+ [periplasm] + Ubiquinol-8 [cytoplasm] | several | - | - | -
FMNH2-dependent monooxygenase | Reduced FMN + Isethionic acid + O2 → FMN + glycolaldehyde + H2O + H+ + Sulfite | cytoplasm | 1.14.14.5 | WP_002915347.1 or WP_016947511.1 or Y1W_RS0124530 or Y1W_RS0115120 or WP_016946985.1 or Y1W_RS0125350 | -
FMNH2-dependent monooxygenase (methanesulfonate) | Reduced FMN + methanesulfonate + O2 → formaldehyde + FMN + H2O + H+ + Sulfite | cytoplasm | 1.14.14.34, 1.14.14.5, 1.14.14. | WP_016946985.1 or Y1W_RS0124530 or Y1W_RS0115120 or Y1W_RS0125350 or WP_002915347.1 or WP_016947511.1 | -
FMNH2-dependent monooxygenase (ethanesulfonate) | ethanesulfonate + Reduced FMN + O2 → Acetaldehyde + FMN + H2O + H+ + Sulfite | cytoplasm | - | WP_016946985.1 or Y1W_RS0124530 or Y1W_RS0115120 or Y1W_RS0125350 or WP_002915347.1 or WP_016947511.1 | -
FMNH2-dependent monooxygenase (butanesulfonate) | butanesulfonate + Reduced FMN + O2 → Butanal + FMN + H2O + H+ + Sulfite | cytoplasm | 1.14.14.5 | Y1W_RS0115120 or Y1W_RS0124530 or WP_016946985.1 or Y1W_RS0125350 or WP_002915347.1 or WP_016947511.1 | -
FMN-dependent monooxygenase (hexanesulfonate) | Reduced FMN + hexanesulfonate + O2 → FMN + H2O + H+ + hexanal + Sulfite | cytoplasm | - | WP_016947511.1 or WP_002915347.1 or Y1W_RS0125350 or WP_016946985.1 or Y1W_RS0115120 or Y1W_RS0124530 | -
FMNH2-dependent monooxygenase (sulfoacetate) | Reduced FMN + O2 + sulfoacetate → FMN + glyoxylate + H2O + H+ + Sulfite | cytoplasm | - | WP_016947511.1 or WP_002915347.1 or Y1W_RS0125350 or WP_016946985.1 or Y1W_RS0124530 or Y1W_RS0115120 | -
Fe2 NAD oxidoreductase | 2 Fe2+ + H+ + NAD+ ⇌ 2 Fe3+ + NADH | cytoplasm | - | Y1W_RS0124125 | -
flavin reductase (NAD) | H+ + NADH + Riboflavin → NAD+ + Reduced riboflavin | cytoplasm | 1.5.1.36, 1.5.1.41 | Y1W_RS0108165 | -
frdo | Reduced ferredoxin + NADP+ → Oxidized ferredoxin + H+ + NADPH | cytoplasm | 1.18.1.2 | Y1W_RS0109325 or WP_004173895.1 or WP_004147873.1 | -
hydrogenase (ubiquinone-8: 2 protons), periplasmatic | Hydrogen [cytoplasm] + 2 H+ [cytoplasm] + Ubiquinone-8 [cytoplasm] → 2 H+ [periplasm] + Ubiquinol-8 [cytoplasm] | several | - | - | -
NADH dehydrogenase (ubiquinone-8 ) | H+ + NADH + Ubiquinone-8 → NAD+ + Ubiquinol-8 | cytoplasm | 1.6.5.3 | WP_002900778.1 or Y1W_RS0109810 | -
NADH dehydrogenase (ubiquinone-8 & 3.5 protons), periplasmatic | 4.5 H+ [cytoplasm] + NADH [cytoplasm] + Ubiquinone-8 [cytoplasm] → 3.5 H+ [periplasm] + NAD+ [cytoplasm] + Ubiquinol-8 [cytoplasm] | several | - | - | -
Nitrate reductase (Ubiquinol-8), periplasmatic | 2 H+ [cytoplasm] + Nitrate [cytoplasm] + Ubiquinol-8 [cytoplasm] → H2O [cytoplasm] + 2 H+ [periplasm] + Nitrite [cytoplasm] + Ubiquinone-8 [cytoplasm] | several | - | - | -
nitrite Reductase (NADH) | 5 H+ + 3 NADH + Nitrite → 2 H2O + 3 NAD+ + Ammonium | cytoplasm | 1.7.1.15 | Y1W_RS0118650 and Y1W_RS0101485 and (Y1W_RS0118645 or Y1W_RS0101490) | -
Nitrite reductase (NADP) | 5 H+ + 3 NADPH + Nitrite → 2 H2O + 3 NADP+ + Ammonium | cytoplasm | 1.7.1.4 | Y1W_RS0101490 or Y1W_RS0118645 or Y1W_RS0101485 | -
sn-glycerol 3-phosphate:quinone oxidoreductase | Glycerol 3-phosphate + Chinone ⇌ Dihydroxyacetone phosphate + Hydroquinone | cytoplasm | - | WP_002920554.1 | -
cytochrome oxidase bd (menaquinol-8: 2 protons), periplasmatic | 2 H+ [cytoplasm] + Menaquinol 8 [cytoplasm] + 0.5 O2 [cytoplasm] → H2O [cytoplasm] + 2 H+ [periplasm] + Menaquinone 8 [cytoplasm] | several | - | - | -
NADH dehydrogenase (menaquinone-8 & 0 protons) | H+ + Menaquinone 8 + NADH → Menaquinol 8 + NAD+ | cytoplasm | 1.6.5.3 | Y1W_RS0109810 or WP_002900778.1 | -
Dimethyl sulfoxide reductase (Menaquinol 8) | Dimethyl sulfoxide + Menaquinol 8 → Dimethyl sulfide + H2O + Menaquinone 8 | cytoplasm | 1.8.5.3 | (Y1W_RS01000000127940 or Y1W_RS0115315) and Y1W_RS0115325 and unknown gene | -
NADH dehydrogenase (menaquinone-8 & 2 protons), periplasmatic | 3 H+ [cytoplasm] + Menaquinone 8 [cytoplasm] + NADH [cytoplasm] → 2 H+ [periplasm] + Menaquinol 8 [cytoplasm] + NAD+ [cytoplasm] | several | - | - | -
Nitrate reductase (Menaquinol-8), periplasmatic | 2 H+ [cytoplasm] + Menaquinol 8 [cytoplasm] + Nitrate [cytoplasm] → H2O [cytoplasm] + 2 H+ [periplasm] + Menaquinone 8 [cytoplasm] + Nitrite [cytoplasm] | several | - | - | -
Trimethylamine N-oxide reductase (menaquinol 8) | H+ + Menaquinol 8 + Trimethylamine N-oxide → H2O + Menaquinone 8 + trimethylamine | cytoplasm | 1.6.6.9 | (Y1W_RS0115315 or Y1W_RS01000000127940) and unknown gene and Y1W_RS0115325 | -
Dimethyl sulfoxide reductase (Demethylmenaquinol 8) | 2-Demethylmenaquinol 8 + Dimethyl sulfoxide → 2-Demethylmenaquinone 8 + Dimethyl sulfide + H2O | cytoplasm | 1.8.5.3 | (Y1W_RS0115315 or Y1W_RS01000000127940) and Y1W_RS0115325 and unknown gene | -
NADH dehydrogenase (demethylmenaquinone-8 & 2.8 protons), periplasmatic | 2-Demethylmenaquinone 8 [cytoplasm] + 3.8 H+ [cytoplasm] + NADH [cytoplasm] → 2-Demethylmenaquinol 8 [cytoplasm] + 2.8 H+ [periplasm] + NAD+ [cytoplasm] | several | - | - | -
Trimethylamine N-oxide reductase (demethylmenaquinol 8) | 2-Demethylmenaquinol 8 + H+ + Trimethylamine N-oxide → 2-Demethylmenaquinone 8 + H2O + trimethylamine | cytoplasm | 1.6.6.9 | Y1W_RS0115325 and unknown gene and (Y1W_RS01000000127940 or Y1W_RS0115315) | -
NADH dehydrogenase (demethylmenaquinone-8 & 0 protons) | 2-Demethylmenaquinone 8 + H+ + NADH → 2-Demethylmenaquinol 8 + NAD+ | cytoplasm | 1.6.5.3 | WP_002900778.1 or Y1W_RS0109810 | -

Genes: Y1W_RS01000000127940, Y1W_RS0115315, Y1W_RS0115325, WP_002915347.1, WP_016947511.1, Y1W_RS0124530, Y1W_RS0115120, WP_016946985.1, Y1W_RS0125350, Y1W_RS0124125, Y1W_RS0108165, Y1W_RS0109325, WP_004173895.1, WP_004147873.1, Y1W_RS0109810, WP_002900778.1, Y1W_RS0118650, Y1W_RS0101485, Y1W_RS0118645, Y1W_RS0101490, WP_002920554.1